A KEGG organism pathway
Organism: Hydrogenobacter thermophilus (Prokaryotes > Bacteria > Aquificota > Hydrogenobacter)
Genes are placed on KEGG's reference pathway by orthology. The organism may not use every step.

Reaction sequence 1:
1) Pyruvate => (S)-2-Acetolactate. (S)-2-Acetolactate + CO2 <=> 2 Pyruvate (R00226, EC 2.2.1.6). Catalysed by acetolactate synthase I/II/III large subunit: Hydth_0635; acetolactate synthase I/III small subunit: Hydth_0636.
2) (S)-2-Acetolactate <=> 3-Hydroxy-3-methyl-2-oxobutanoic acid (R05071, EC 1.1.1.86). Catalysed by ketol-acid reductoisomerase: Hydth_1618.
3) 3-Hydroxy-3-methyl-2-oxobutanoic acid => (R)-2,3-Dihydroxy-3-methylbutanoate. (R)-2,3-Dihydroxy-3-methylbutanoate + NADP+ <=> 3-Hydroxy-3-methyl-2-oxobutanoic acid + NADPH + H+ (R04440, EC 1.1.1.86). Catalysed by ketol-acid reductoisomerase: Hydth_1618.
  Alternative to steps 2-3: (S)-2-Acetolactate => (R)-2,3-Dihydroxy-3-methylbutanoate. (R)-2,3-Dihydroxy-3-methylbutanoate + NADP+ <=> (S)-2-Acetolactate + NADPH + H+ (R04439, EC 1.1.1.86). Catalysed by ketol-acid reductoisomerase: Hydth_1618.
4) (R)-2,3-Dihydroxy-3-methylbutanoate => 3-Methyl-2-oxobutanoic acid. (R)-2,3-Dihydroxy-3-methylbutanoate <=> 3-Methyl-2-oxobutanoic acid + H2O (R04441, EC 4.2.1.9). Catalysed by dihydroxy-acid dehydratase: Hydth_0099.
5) 3-Methyl-2-oxobutanoic acid <=> L-Valine. L-Valine + 2-Oxoglutarate <=> 3-Methyl-2-oxobutanoic acid + L-Glutamate (R01214, EC 2.6.1.42). Catalysed by branched-chain amino acid aminotransferase: Hydth_0233.
6) New starting compound: 2-Oxobutanoate => (S)-2-Aceto-2-hydroxybutanoate. Pyruvate + 2-Oxobutanoate <=> (S)-2-Aceto-2-hydroxybutanoate + CO2 (R08648, EC 2.2.1.6). Catalysed by acetolactate synthase I/II/III large subunit: Hydth_0635; acetolactate synthase I/III small subunit: Hydth_0636.
7) (S)-2-Aceto-2-hydroxybutanoate <=> (R)-3-Hydroxy-3-methyl-2-oxopentanoate (R05069, EC 1.1.1.86). Catalysed by ketol-acid reductoisomerase: Hydth_1618.
8) (R)-3-Hydroxy-3-methyl-2-oxopentanoate => (R)-2,3-Dihydroxy-3-methylpentanoate. (R)-2,3-Dihydroxy-3-methylpentanoate + NADP+ <=> (R)-3-Hydroxy-3-methyl-2-oxopentanoate + NADPH + H+ (R05068, EC 1.1.1.86). Catalysed by ketol-acid reductoisomerase: Hydth_1618.
9) (R)-2,3-Dihydroxy-3-methylpentanoate => (S)-3-Methyl-2-oxopentanoic acid. (R)-2,3-Dihydroxy-3-methylpentanoate <=> (S)-3-Methyl-2-oxopentanoic acid + H2O (R05070, EC 4.2.1.9). Catalysed by dihydroxy-acid dehydratase: Hydth_0099.
10) (S)-3-Methyl-2-oxopentanoic acid <=> L-Isoleucine. L-Isoleucine + 2-Oxoglutarate <=> (S)-3-Methyl-2-oxopentanoic acid + L-Glutamate (R02199, EC 2.6.1.42). Catalysed by branched-chain amino acid aminotransferase: Hydth_0233.

Reaction sequence 2:
1) L-Aspartate => 4-Phospho-L-aspartate. ATP + L-Aspartate <=> ADP + 4-Phospho-L-aspartate (R00480, EC 2.7.2.4). Catalysed by aspartate kinase: Hydth_0438.
2) 4-Phospho-L-aspartate => L-Aspartate 4-semialdehyde. L-Aspartate 4-semialdehyde + Orthophosphate + NADP+ <=> 4-Phospho-L-aspartate + NADPH + H+ (R02291, EC 1.2.1.11). Catalysed by aspartate-semialdehyde dehydrogenase: Hydth_0588.
3) L-Aspartate 4-semialdehyde => (2S,4S)-4-Hydroxy-2,3,4,5-tetrahydrodipicolinate. L-Aspartate 4-semialdehyde + Pyruvate <=> (2S,4S)-4-Hydroxy-2,3,4,5-tetrahydrodipicolinate + H2O (R10147, EC 4.3.3.7). Catalysed by 4-hydroxy-tetrahydrodipicolinate synthase: Hydth_1223.
4) (2S,4S)-4-Hydroxy-2,3,4,5-tetrahydrodipicolinate => 2,3,4,5-Tetrahydrodipicolinate. 2,3,4,5-Tetrahydrodipicolinate + NAD+ + H2O <=> (2S,4S)-4-Hydroxy-2,3,4,5-tetrahydrodipicolinate + NADH + H+ (R04198, EC 1.17.1.8). Catalysed by 4-hydroxy-tetrahydrodipicolinate reductase: Hydth_0142. Alternatively: 2,3,4,5-Tetrahydrodipicolinate + NADP+ + H2O <=> (2S,4S)-4-Hydroxy-2,3,4,5-tetrahydrodipicolinate + NADPH + H+ (R04199, EC 1.17.1.8). Catalysed by 4-hydroxy-tetrahydrodipicolinate reductase: Hydth_0142.
5) 2,3,4,5-Tetrahydrodipicolinate => LL-2,6-Diaminoheptanedioate. LL-2,6-Diaminoheptanedioate + 2-Oxoglutarate <=> 2,3,4,5-Tetrahydrodipicolinate + L-Glutamate + H2O (R07613, EC 2.6.1.83). Catalysed by LL-diaminopimelate aminotransferase: Hydth_0355.
6) LL-2,6-Diaminoheptanedioate <=> meso-2,6-Diaminoheptanedioate (R02735, EC 5.1.1.7). Catalysed by diaminopimelate epimerase: Hydth_1758.
7) meso-2,6-Diaminoheptanedioate => L-Lysine. meso-2,6-Diaminoheptanedioate <=> L-Lysine + CO2 (R00451, EC 4.1.1.20). Catalysed by diaminopimelate decarboxylase: Hydth_0082.

Reaction sequence 3:
1) Chorismate => Anthranilate. Chorismate + Ammonia <=> Anthranilate + Pyruvate + H2O (R00985, EC 4.1.3.27). Catalysed by anthranilate synthase component I: Hydth_0772; anthranilate synthase component II: Hydth_0077. Alternatively: Chorismate + L-Glutamine <=> Anthranilate + Pyruvate + L-Glutamate (R00986, EC 4.1.3.27). Catalysed by anthranilate synthase component I: Hydth_0772; anthranilate synthase component II: Hydth_0077.
2) Anthranilate => N-(5-Phospho-D-ribosyl)anthranilate. N-(5-Phospho-D-ribosyl)anthranilate + Diphosphate <=> Anthranilate + 5-Phospho-alpha-D-ribose 1-diphosphate (R01073, EC 2.4.2.18). Catalysed by anthranilate phosphoribosyltransferase: Hydth_1476.
3) N-(5-Phospho-D-ribosyl)anthranilate <=> 1-(2-Carboxyphenylamino)-1-deoxy-D-ribulose 5-phosphate (R03509, EC 5.3.1.24). Catalysed by phosphoribosylanthranilate isomerase: Hydth_0191.
4) 1-(2-Carboxyphenylamino)-1-deoxy-D-ribulose 5-phosphate => Indoleglycerol phosphate. 1-(2-Carboxyphenylamino)-1-deoxy-D-ribulose 5-phosphate <=> Indoleglycerol phosphate + CO2 + H2O (R03508, EC 4.1.1.48). Catalysed by indole-3-glycerol phosphate synthase: Hydth_0110.
5) Indoleglycerol phosphate => L-Tryptophan. L-Serine + Indoleglycerol phosphate <=> L-Tryptophan + D-Glyceraldehyde 3-phosphate + H2O (R02722, EC 4.2.1.20). Catalysed by tryptophan synthase alpha chain: Hydth_1688; tryptophan synthase beta chain: Hydth_1030; tryptophan synthase beta chain: Hydth_1059.

Reaction sequence 4:
1) L-Aspartate => 4-Phospho-L-aspartate. Reaction R00480 (Hydth_0438), as in step 1 of reaction sequence 2.
2) 4-Phospho-L-aspartate => L-Aspartate 4-semialdehyde. Reaction R02291 (Hydth_0588), as in step 2 of reaction sequence 2.
3) L-Aspartate 4-semialdehyde => L-Homoserine. L-Homoserine + NAD+ <=> L-Aspartate 4-semialdehyde + NADH + H+ (R01773, EC 1.1.1.3). Catalysed by homoserine dehydrogenase: Hydth_0311. Alternatively: L-Homoserine + NADP+ <=> L-Aspartate 4-semialdehyde + NADPH + H+ (R01775, EC 1.1.1.3). Catalysed by homoserine dehydrogenase: Hydth_0311.
4) L-Homoserine => O-Phospho-L-homoserine. ATP + L-Homoserine <=> ADP + O-Phospho-L-homoserine (R01771, EC 2.7.1.39). Catalysed by homoserine kinase: Hydth_1461.
5) O-Phospho-L-homoserine => L-Threonine. O-Phospho-L-homoserine + H2O <=> L-Threonine + Orthophosphate (R01466, EC 4.2.3.1). Catalysed by threonine synthase: Hydth_1358, Hydth_1407.

Reaction sequence 5:
1) L-Glutamate => N-Acetyl-L-glutamate. Acetyl-CoA + L-Glutamate <=> CoA + N-Acetyl-L-glutamate (R00259, EC 2.3.1.1). Catalysed by amino-acid N-acetyltransferase: Hydth_0374; glutamate N-acetyltransferase / amino-acid N-acetyltransferase: Hydth_0828.
2) N-Acetyl-L-glutamate => N-Acetyl-L-glutamate 5-phosphate. ATP + N-Acetyl-L-glutamate <=> ADP + N-Acetyl-L-glutamate 5-phosphate (R02649, EC 2.7.2.8). Catalysed by acetylglutamate kinase: Hydth_0293.
3) N-Acetyl-L-glutamate 5-phosphate => N-Acetyl-L-glutamate 5-semialdehyde. N-Acetyl-L-glutamate 5-semialdehyde + Orthophosphate + NADP+ <=> N-Acetyl-L-glutamate 5-phosphate + NADPH + H+ (R03443, EC 1.2.1.38). Catalysed by N-acetyl-gamma-glutamyl-phosphate reductase: Hydth_0574.
4) N-Acetyl-L-glutamate 5-semialdehyde => N-Acetylornithine. N-Acetylornithine + 2-Oxoglutarate <=> N-Acetyl-L-glutamate 5-semialdehyde + L-Glutamate (R02283, EC 2.6.1.11). Catalysed by acetylornithine/N-succinyldiaminopimelate aminotransferase: Hydth_0423.
5) N-Acetylornithine => L-Ornithine. N-Acetylornithine + L-Glutamate <=> L-Ornithine + N-Acetyl-L-glutamate (R02282, EC 2.3.1.35). Catalysed by glutamate N-acetyltransferase / amino-acid N-acetyltransferase: Hydth_0828.

Reaction sequence 6:
1) D-Fructose 6-phosphate + D-Glyceraldehyde 3-phosphate <=> D-Erythrose 4-phosphate + D-Xylulose 5-phosphate (R01067, EC 2.2.1.1). Catalysed by transketolase: Hydth_0118.
2) D-Erythrose 4-phosphate + D-Fructose 6-phosphate <=> Sedoheptulose 7-phosphate + D-Glyceraldehyde 3-phosphate. Sedoheptulose 7-phosphate + D-Glyceraldehyde 3-phosphate <=> D-Erythrose 4-phosphate + D-Fructose 6-phosphate (R08575, EC 2.2.1.2). Catalysed by transaldolase: Hydth_1554.
3) Sedoheptulose 7-phosphate + D-Glyceraldehyde 3-phosphate <=> D-Ribose 5-phosphate + D-Xylulose 5-phosphate (R01641, EC 2.2.1.1). Catalysed by transketolase: Hydth_0118.
4) D-Xylulose 5-phosphate <=> D-Ribulose 5-phosphate. D-Ribulose 5-phosphate <=> D-Xylulose 5-phosphate (R01529, EC 5.1.3.1). Catalysed by ribulose-phosphate 3-epimerase: Hydth_0227.
5) D-Ribulose 5-phosphate <=> D-Ribose 5-phosphate. D-Ribose 5-phosphate <=> D-Ribulose 5-phosphate (R01056, EC 5.3.1.6). Catalysed by ribose 5-phosphate isomerase B: Hydth_0868.

Reaction sequence 7:
1) L-Glutamate => L-Glutamyl 5-phosphate. ATP + L-Glutamate <=> ADP + L-Glutamyl 5-phosphate (R00239, EC 2.7.2.11). Catalysed by glutamate 5-kinase: Hydth_1833.
2) L-Glutamyl 5-phosphate => L-Glutamate 5-semialdehyde. L-Glutamate 5-semialdehyde + Orthophosphate + NADP+ <=> L-Glutamyl 5-phosphate + NADPH + H+ (R03313, EC 1.2.1.41). Catalysed by glutamate-5-semialdehyde dehydrogenase: Hydth_0038.
3) L-Glutamate 5-semialdehyde => (S)-1-Pyrroline-5-carboxylate. L-Glutamate 5-semialdehyde <=> (S)-1-Pyrroline-5-carboxylate + H2O (R03314). Non-enzymatic.
4) (S)-1-Pyrroline-5-carboxylate => L-Proline. L-Proline + NADP+ <=> (S)-1-Pyrroline-5-carboxylate + NADPH + H+ (R01251, EC 1.5.1.2). Catalysed by pyrroline-5-carboxylate reductase: Hydth_1569.

Reaction sequence 8:
1) Carbamoyl phosphate + L-Ornithine => L-Citrulline. Carbamoyl phosphate + L-Ornithine <=> Orthophosphate + L-Citrulline (R01398, EC 2.1.3.3). Catalysed by ornithine carbamoyltransferase: Hydth_1192.
2) L-Citrulline + L-Aspartate => N-(L-Arginino)succinate. ATP + L-Citrulline + L-Aspartate <=> AMP + Diphosphate + N-(L-Arginino)succinate (R01954, EC 6.3.4.5). Catalysed by argininosuccinate synthase: Hydth_0193.
3) N-(L-Arginino)succinate => L-Arginine + Fumarate. N-(L-Arginino)succinate <=> Fumarate + L-Arginine (R01086, EC 4.3.2.1). Catalysed by argininosuccinate lyase: Hydth_1816.

Reaction sequence 9 (genes listed for only part of it):
1) 5-Phospho-alpha-D-ribose 1-diphosphate => 1-(5-Phospho-D-ribosyl)-ATP. 1-(5-Phospho-D-ribosyl)-ATP + Diphosphate <=> ATP + 5-Phospho-alpha-D-ribose 1-diphosphate (R01071, EC 2.4.2.17). Catalysed by ATP phosphoribosyltransferase: Hydth_1802; ATP phosphoribosyltransferase regulatory subunit: Hydth_1580.
2) 1-(5-Phospho-D-ribosyl)-ATP => Phosphoribosyl-AMP. 1-(5-Phospho-D-ribosyl)-ATP + H2O <=> Phosphoribosyl-AMP + Diphosphate (R04035, EC 3.6.1.31). Catalysed by phosphoribosyl-AMP cyclohydrolase / phosphoribosyl-ATP pyrophosphohydrolase: Hydth_0179.
3) Phosphoribosyl-AMP => 5-(5-Phospho-D-ribosylaminoformimino)-1-(5-phosphoribosyl)-imidazole-4-carboxamide. Phosphoribosyl-AMP + H2O <=> 5-(5-Phospho-D-ribosylaminoformimino)-1-(5-phosphoribosyl)-imidazole-4-carboxamide (R04037, EC 3.5.4.19). Catalysed by phosphoribosyl-AMP cyclohydrolase / phosphoribosyl-ATP pyrophosphohydrolase: Hydth_0179.
4) 5-(5-Phospho-D-ribosylaminoformimino)-1-(5-phosphoribosyl)-imidazole-4-carboxamide <=> N-(5'-Phospho-D-1'-ribulosylformimino)-5-amino-1-(5''-phospho-D-ribosyl)-4-imidazolecarboxamide (R04640, EC 5.3.1.16). Catalysed by phosphoribosylformimino-5-aminoimidazole carboxamide ribotide isomerase: Hydth_0648.
5) N-(5'-Phospho-D-1'-ribulosylformimino)-5-amino-1-(5''-phospho-D-ribosyl)-4-imidazolecarboxamide => D-erythro-1-(Imidazol-4-yl)glycerol 3-phosphate. N-(5'-Phospho-D-1'-ribulosylformimino)-5-amino-1-(5''-phospho-D-ribosyl)-4-imidazolecarboxamide + L-Glutamine <=> D-erythro-1-(Imidazol-4-yl)glycerol 3-phosphate + 1-(5'-Phosphoribosyl)-5-amino-4-imidazolecarboxamide + L-Glutamate (R04558, EC 4.3.2.10). Catalysed by imidazole glycerol-phosphate synthase subunit HisF: Hydth_0415; imidazole glycerol-phosphate synthase subunit HisH: Hydth_0874.
6) D-erythro-1-(Imidazol-4-yl)glycerol 3-phosphate => 3-(Imidazol-4-yl)-2-oxopropyl phosphate. D-erythro-1-(Imidazol-4-yl)glycerol 3-phosphate <=> 3-(Imidazol-4-yl)-2-oxopropyl phosphate + H2O (R03457, EC 4.2.1.19). Catalysed by imidazoleglycerol-phosphate dehydratase: Hydth_1819.
7) 3-(Imidazol-4-yl)-2-oxopropyl phosphate => L-Histidinol phosphate. L-Histidinol phosphate + 2-Oxoglutarate <=> 3-(Imidazol-4-yl)-2-oxopropyl phosphate + L-Glutamate (R03243, EC 2.6.1.9). Catalysed by histidinol-phosphate aminotransferase: Hydth_1516.
8) L-Histidinol phosphate => L-Histidinol. Reaction R03013. No gene is listed for this step.
9) L-Histidinol => L-Histidinal. L-Histidinol + NAD+ <=> L-Histidinal + NADH + H+ (R03012, EC 1.1.1.23). Catalysed by histidinol dehydrogenase: Hydth_0353.
10) L-Histidinal => L-Histidine. L-Histidinal + H2O + NAD+ <=> L-Histidine + NADH + H+ (R01163, EC 1.1.1.23). Catalysed by histidinol dehydrogenase: Hydth_0353.

Reaction sequence 10 (genes listed for only part of it):
1) Phosphoenolpyruvate + D-Erythrose 4-phosphate => 2-Dehydro-3-deoxy-D-arabino-heptonate 7-phosphate. Reaction R01826. No gene is listed for this step.
2) 2-Dehydro-3-deoxy-D-arabino-heptonate 7-phosphate => 3-Dehydroquinate. Reaction R03083. No gene is listed for this step.
3) 3-Dehydroquinate => 3-Dehydroshikimate. 3-Dehydroquinate <=> 3-Dehydroshikimate + H2O (R03084, EC 4.2.1.10). Catalysed by 3-dehydroquinate dehydratase I: Hydth_0192.
4) 3-Dehydroshikimate => Shikimate. Shikimate + NADP+ <=> 3-Dehydroshikimate + NADPH + H+ (R02413, EC 1.1.1.25). Catalysed by shikimate dehydrogenase: Hydth_1298.
5) Shikimate => Shikimate 3-phosphate. ATP + Shikimate <=> ADP + Shikimate 3-phosphate (R02412, EC 2.7.1.71). Catalysed by shikimate kinase: Hydth_0066.
6) Shikimate 3-phosphate => 5-O-(1-Carboxyvinyl)-3-phosphoshikimate. Phosphoenolpyruvate + Shikimate 3-phosphate <=> Orthophosphate + 5-O-(1-Carboxyvinyl)-3-phosphoshikimate (R03460, EC 2.5.1.19). Catalysed by 3-phosphoshikimate 1-carboxyvinyltransferase: Hydth_1714.
7) 5-O-(1-Carboxyvinyl)-3-phosphoshikimate => Chorismate. 5-O-(1-Carboxyvinyl)-3-phosphoshikimate <=> Chorismate + Orthophosphate (R01714, EC 4.2.3.5). Catalysed by chorismate synthase: Hydth_0213.

Reaction sequence 11 (genes listed for only part of it):
1) Glycerone phosphate <=> D-Glyceraldehyde 3-phosphate. D-Glyceraldehyde 3-phosphate <=> Glycerone phosphate (R01015, EC 5.3.1.1). Catalysed by triosephosphate isomerase (TIM): Hydth_0610.
2) D-Glyceraldehyde 3-phosphate <=> 3-Phospho-D-glyceroyl phosphate. D-Glyceraldehyde 3-phosphate + Orthophosphate + NAD+ <=> 3-Phospho-D-glyceroyl phosphate + NADH + H+ (R01061, EC 1.2.1.12). Catalysed by glyceraldehyde 3-phosphate dehydrogenase (phosphorylating): Hydth_1012.
3) 3-Phospho-D-glyceroyl phosphate <=> 3-Phospho-D-glycerate. ATP + 3-Phospho-D-glycerate <=> ADP + 3-Phospho-D-glyceroyl phosphate (R01512, EC 2.7.2.3). Catalysed by phosphoglycerate kinase: Hydth_0108.
4) 3-Phospho-D-glycerate <=> 2-Phospho-D-glycerate. 2-Phospho-D-glycerate <=> 3-Phospho-D-glycerate (R01518, EC 5.4.2.12). Catalysed by 2,3-bisphosphoglycerate-independent phosphoglycerate mutase: Hydth_1844.
5) 2-Phospho-D-glycerate <=> Phosphoenolpyruvate. 2-Phospho-D-glycerate <=> Phosphoenolpyruvate + H2O (R00658, EC 4.2.1.11). Catalysed by enolase 1/2/3: Hydth_0974.
6) Phosphoenolpyruvate => Pyruvate. Reaction R00200. No gene is listed for this step.

Reaction sequence 12:
1) Chorismate <=> Prephenate (R01715, EC 5.4.99.5). Catalysed by chorismate mutase / prephenate dehydratase: Hydth_1387.
2) Prephenate => 3-(4-Hydroxyphenyl)pyruvate. Prephenate + NAD+ <=> 3-(4-Hydroxyphenyl)pyruvate + CO2 + NADH + H+ (R01728, EC 1.3.1.12). Catalysed by prephenate dehydrogenase: Hydth_0662.
3) 3-(4-Hydroxyphenyl)pyruvate => L-Tyrosine. L-Tyrosine + 2-Oxoglutarate <=> 3-(4-Hydroxyphenyl)pyruvate + L-Glutamate (R00734, EC 2.6.1.1, 2.6.1.9). Catalysed by aspartate aminotransferase: Hydth_0009; histidinol-phosphate aminotransferase: Hydth_1516.

Reaction sequence 13 (genes listed for only part of it):
1) Pyruvate => (R)-2-Methylmalate. Reaction R07399. No gene is listed for this step.
2) (R)-2-Methylmalate => 2-Methylmaleate. (R)-2-Methylmalate <=> 2-Methylmaleate + H2O (R03896, EC 4.2.1.35). Catalysed by 3-isopropylmalate/(R)-2-methylmalate dehydratase large subunit: Hydth_1884; 3-isopropylmalate/(R)-2-methylmalate dehydratase small subunit: Hydth_0689.
3) 2-Methylmaleate => D-erythro-3-Methylmalate. 2-Methylmaleate + H2O <=> D-erythro-3-Methylmalate (R03898, EC 4.2.1.35). Catalysed by 3-isopropylmalate/(R)-2-methylmalate dehydratase large subunit: Hydth_1884; 3-isopropylmalate/(R)-2-methylmalate dehydratase small subunit: Hydth_0689.
4) D-erythro-3-Methylmalate => 2-Oxobutanoate. 2-Oxobutanoate + CO2 + NADH + H+ <=> D-erythro-3-Methylmalate + NAD+ (R00994, EC 1.1.1.85). Catalysed by 3-isopropylmalate dehydrogenase: Hydth_1514.

Reaction sequence 14 (genes listed for only part of it):
1) 3-Phospho-D-glycerate <=> 3-Phosphonooxypyruvate. 3-Phospho-D-glycerate + NAD+ <=> 3-Phosphonooxypyruvate + NADH + H+ (R01513, EC 1.1.1.95). Catalysed by D-3-phosphoglycerate dehydrogenase / 2-oxoglutarate reductase: Hydth_1848.
2) 3-Phosphonooxypyruvate <=> O-Phospho-L-serine. Reaction R04173. No gene is listed for this step.
3) O-Phospho-L-serine => L-Serine. O-Phospho-L-serine + H2O <=> L-Serine + Orthophosphate (R00582, EC 3.1.3.3). Catalysed by phosphoserine phosphatase: Hydth_0104, Hydth_0184.

Reaction sequence 15 (genes listed for only part of it):
1) Oxaloacetate + Acetyl-CoA => Citrate. Reaction R00351. No gene is listed for this step.
2) Citrate => Isocitrate. Citrate <=> cis-Aconitate + H2O (R01325, EC 4.2.1.3). Catalysed by aconitate hydratase: Hydth_0755. Then: Isocitrate <=> cis-Aconitate + H2O (R01900, EC 4.2.1.3). Catalysed by aconitate hydratase: Hydth_0755. Alternatively: Citrate <=> Isocitrate (R01324, EC 4.2.1.3). Catalysed by aconitate hydratase: Hydth_0755.
3) Isocitrate => 2-Oxoglutarate. Isocitrate + NADP+ <=> Oxalosuccinate + NADPH + H+ (R01899, EC 1.1.1.42). Catalysed by isocitrate dehydrogenase: Hydth_0836. Then: Oxalosuccinate <=> 2-Oxoglutarate + CO2 (R00268, EC 1.1.1.42). Catalysed by isocitrate dehydrogenase: Hydth_0836. Alternatively: Isocitrate + NADP+ <=> 2-Oxoglutarate + CO2 + NADPH + H+ (R00267, EC 1.1.1.42). Catalysed by isocitrate dehydrogenase: Hydth_0836.

Further reactions:
  N-Succinyl-2-L-amino-6-oxoheptanedioate => N-Succinyl-LL-2,6-diaminoheptanedioate. N-Succinyl-LL-2,6-diaminoheptanedioate + 2-Oxoglutarate <=> N-Succinyl-2-L-amino-6-oxoheptanedioate + L-Glutamate (R04475, EC 2.6.1.17). Catalysed by acetylornithine/N-succinyldiaminopimelate aminotransferase: Hydth_0423.
  L-Homocysteine => L-Methionine. 5-Methyltetrahydropteroyltri-L-glutamate + L-Homocysteine <=> Tetrahydropteroyltri-L-glutamate + L-Methionine (R04405, EC 2.1.1.14). Catalysed by 5-methyltetrahydropteroyltriglutamate--homocysteine methyltransferase: Hydth_1074.
  L-Methionine => S-Adenosyl-L-methionine. Orthophosphate + Diphosphate + S-Adenosyl-L-methionine <=> ATP + L-Methionine + H2O (R00177, EC 2.5.1.6). Catalysed by S-adenosylmethionine synthetase: Hydth_0607, Hydth_1581.
  D-Fructose 1,6-bisphosphate <=> D-Glyceraldehyde 3-phosphate. D-Fructose 1,6-bisphosphate <=> Glycerone phosphate + D-Glyceraldehyde 3-phosphate (R01068, EC 4.1.2.13). Catalysed by fructose 1,6-bisphosphate aldolase/phosphatase: Hydth_0338; fructose-bisphosphate aldolase / 2-amino-3,7-dideoxy-D-threo-hept-6-ulosonate synthase: Hydth_0011.
  Prephenate => Phenylpyruvate. Prephenate <=> Phenylpyruvate + H2O + CO2 (R01373, EC 4.2.1.51). Catalysed by chorismate mutase / prephenate dehydratase: Hydth_1387.
  Phenylpyruvate => L-Phenylalanine. L-Phenylalanine + 2-Oxoglutarate <=> Phenylpyruvate + L-Glutamate (R00694, EC 2.6.1.1, 2.6.1.9). Catalysed by aspartate aminotransferase: Hydth_0009; histidinol-phosphate aminotransferase: Hydth_1516.
  L-Arogenate => L-Phenylalanine. L-Arogenate <=> L-Phenylalanine + H2O + CO2 (R00691, EC 4.2.1.51). Catalysed by chorismate mutase / prephenate dehydratase: Hydth_1387.
  D-Ribose 5-phosphate => 5-Phospho-alpha-D-ribose 1-diphosphate. ATP + D-Ribose 5-phosphate <=> AMP + 5-Phospho-alpha-D-ribose 1-diphosphate (R01049, EC 2.7.6.1). Catalysed by ribose-phosphate pyrophosphokinase: Hydth_0115.
  Pyruvate => Oxaloacetate. ATP + Pyruvate + HCO3- <=> ADP + Orthophosphate + Oxaloacetate (R00344, EC 6.4.1.1). Catalysed by pyruvate carboxylase subunit A: Hydth_1586; pyruvate carboxylase subunit B: Hydth_1440.
  3-Methyl-2-oxobutanoic acid => alpha-Isopropylmalate. alpha-Isopropylmalate + CoA <=> Acetyl-CoA + 3-Methyl-2-oxobutanoic acid + H2O (R01213, EC 2.3.3.13). Catalysed by 2-isopropylmalate synthase: Hydth_0813, Hydth_1352.
  alpha-Isopropylmalate => (2R,3S)-3-Isopropylmalate. (2R,3S)-3-Isopropylmalate <=> alpha-Isopropylmalate (R10170, EC 4.2.1.33). Catalysed by 3-isopropylmalate/(R)-2-methylmalate dehydratase large subunit: Hydth_1884; 3-isopropylmalate/(R)-2-methylmalate dehydratase small subunit: Hydth_0689.
  (2R,3S)-3-Isopropylmalate => 4-Methyl-2-oxopentanoate. (2R,3S)-3-Isopropylmalate + NAD+ <=> 4-Methyl-2-oxopentanoate + CO2 + NADH + H+ (R10052, EC 1.1.1.85). Catalysed by 3-isopropylmalate dehydrogenase: Hydth_1514.
  L-Aspartate <=> Oxaloacetate. L-Aspartate + 2-Oxoglutarate <=> Oxaloacetate + L-Glutamate (R00355, EC 2.6.1.1). Catalysed by aspartate aminotransferase: Hydth_0009.
  L-Glutamate => L-Glutamine. ATP + L-Glutamate + Ammonia <=> ADP + Orthophosphate + L-Glutamine (R00253, EC 6.3.1.2). Catalysed by glutamine synthetase: Hydth_1573.
  L-Glutamine => L-Glutamate. 2 L-Glutamate + NADP+ <=> L-Glutamine + 2-Oxoglutarate + NADPH + H+ (R00114, EC 1.4.1.13). Catalysed by glutamate synthase (NADPH) large chain: Hydth_0871; glutamate synthase (NADPH) small chain: Hydth_0948.
  Glycine <=> L-Serine. 5,10-Methylenetetrahydrofolate + Glycine + H2O <=> Tetrahydrofolate + L-Serine (R00945, EC 2.1.2.1). Catalysed by glycine hydroxymethyltransferase: Hydth_1815.
  (S)-1-Pyrroline-5-carboxylate => L-Proline. L-Proline + NAD+ <=> (S)-1-Pyrroline-5-carboxylate + NADH + H+ (R01248, EC 1.5.1.2). Catalysed by pyrroline-5-carboxylate reductase: Hydth_1569.
  O-Acetyl-L-serine => S-Sulfo-L-cysteine. O-Acetyl-L-serine + Thiosulfate <=> S-Sulfo-L-cysteine + Acetate (R03132, EC 2.5.1.144). Catalysed by S-sulfo-L-cysteine synthase (O-acetyl-L-serine-dependent): Hydth_0947.
  L-Histidinol => L-Histidine. L-Histidinol + 2 NAD+ + H2O <=> L-Histidine + 2 NADH + 2 H+ (R01158, EC 1.1.1.23). Catalysed by histidinol dehydrogenase: Hydth_0353.
  L-Leucine <=> 4-Methyl-2-oxopentanoate. L-Leucine + 2-Oxoglutarate <=> 4-Methyl-2-oxopentanoate + L-Glutamate (R01090, EC 2.6.1.42). Catalysed by branched-chain amino acid aminotransferase: Hydth_0233.

This pathway is Biosynthesis of amino acids - Hydrogenobacter thermophilus.
KEGG pathway hte01230
Class: Pathway map

This map presents a modular architecture of the biosynthesis pathways of twenty amino acids, which may be viewed as consisting of the core part and its extensions. The core part is the KEGG module for conversion of three-carbon compounds from glyceraldehyde-3P to pyruvate, together with the pathways around serine and glycine. This KEGG module is the most conserved one in the KEGG MODULE database and is found in almost all the completely sequenced genomes. The extensions are the pathways containing the reaction modules RM001, RM033, RM032, and RM002 for biosynthesis of branched-chain amino acids (left) and basic amino acids (bottom), and the pathways for biosynthesis of histidine and aromatic amino acids (top right). It is interesting to note that the so-called essential amino acids that cannot be synthesized in human and other organisms generally appear in these extensions. Furthermore, the bottom extension of basic amino acids appears to be most divergent containing multiple pathways for lysine biosynthesis and multiple gene sets for arginine biosynthesis.

Modules complete in this genome:
  Lysine biosynthesis, DAP aminotransferase pathway, aspartate => lysine (M00527)
  Valine/isoleucine biosynthesis, pyruvate => valine / 2-oxobutanoate => isoleucine (M00019)
  Tryptophan biosynthesis, chorismate => tryptophan (M00023)
  Ornithine biosynthesis, glutamate => ornithine (M00028)
  PRPP biosynthesis, ribose-5P => PRPP (M00005)
  Pentose phosphate pathway, non-oxidative phase, fructose-6P => ribose-5P (M00007)
  Proline biosynthesis, glutamate => proline (M00015)
  Threonine biosynthesis, aspartate => homoserine => threonine (M00018)
  Leucine biosynthesis, 2-oxoisovalerate => 2-oxoisocaproate (M00432)
  Arginine biosynthesis, ornithine => arginine (M00844)
